Pathway: Base excision repair - Escherichia coli K-12 MG1655
KEGG pathway eco03410
Organism: Escherichia coli K-12 MG1655 (Prokaryotes > Bacteria > Enterobacteria > Escherichia)
Class: Genetic Information Processing > Replication and repair

Base excision repair (BER) is the predominant DNA damage repair pathway for the processing of small base lesions, derived from oxidation and alkylation damages. BER is normally defined as DNA repair initiated by lesion-specific DNA glycosylases and completed by either of the two sub-pathways: short-patch BER where only one nucleotide is replaced and long-patch BER where 2-13 nucleotides are replaced. Each sub-pathway of BER relies on the formation of protein complexes that assemble at the site of the DNA lesion and facilitate repair in a coordinated fashion. This process of complex formation appears to provide an increase in specificity and efficiency to the BER pathway, thereby facilitating the maintenance of genome integrity by preventing the accumulation of highly toxic repair intermediates.

## Genes
- nth (b1633): endonuclease III [K10773; EC 3.2.2.-, 4.2.99.18]
- ung (b2580): uracil-DNA glycosylase [K03648; EC 3.2.2.27]
- mutY (b2961): adenine DNA glycosylase [K03575; EC 3.2.2.31]
- mutM (b3635): DNA-formamidopyrimidine glycosylase [K10563; EC 3.2.2.23, 4.2.99.18]
- nei (b0714): endonuclease VIII [K05522; EC 3.2.2.-, 4.2.99.18]
- alkA (b2068): DNA-3-methyladenine glycosylase 2 [K01247; EC 3.2.2.21]
- tag (b3549): 3-methyl-adenine DNA glycosylase I, constitutive [K01246; EC 3.2.2.20]
- mug (b3068): stationary phase mismatch/uracil DNA glycosylase [K03649; EC 3.2.2.28]
- xthA (b1749): exodeoxyribonuclease III [K01142; EC 3.1.11.2]
- nfo (b2159): endonuclease IV [K01151; EC 3.1.21.2]
- polA (b3863): DNA polymerase I [K02335; EC 2.7.7.7]
- recJ (b2892): ssDNA-specific exonuclease RecJ [K07462; EC 3.1.-.-]
- ligA (b2411): DNA ligase [K01972; EC 6.5.1.2]
- ligB (b3647): DNA ligase B [K01972; EC 6.5.1.2]

## References
- Krwawicz J et al. Bacterial DNA repair genes and their eukaryotic homologues: 1. Mutations in genes involved in base excision repair (BER) and DNA-end processors and their implication in mutagenesis and human disease. Acta Biochim Pol 54:413-34 (2007)
- Almeida KH and Sobol RW. A unified view of base excision repair: lesion-dependent protein complexes regulated by post-translational modification. DNA Repair (Amst) 6:695-711 (2007) doi:10.1016/j.dnarep.2007.01.009
- Moen MN et al. Uracil-DNA glycosylase of Thermoplasma acidophilum directs long-patch base excision repair, which is promoted by deoxynucleoside triphosphates and ATP/ADP, into short-patch repair. J Bacteriol 193:4495-508 (2011) doi:10.1128/JB.00233-11
- Ikeda S and Seki S. [Base excision repair: DNA glycosylase and AP endonuclease] Tanpakushitsu Kakusan Koso 46:916-23 (2001)
